Cardiolipin Biosynthesis CL(i-15:0/24:0/25:0/a-25:0) (SMP0345296)

Organism: Mus musculus
Category: Metabolite Pathway / Metabolic

Summary:
Cardiolipin (CL) is an important component of the inner mitochondrial membrane where it constitutes about 20% of the total lipid composition. It is essential for the optimal function of numerous enzymes that are involved in mitochondrial energy metabolism (Wikipedia). Cardiolipin biosynthesis occurs mainly in the mitochondria, but there also exists an alternative synthesis route for CDP-diacylglycerol that takes place in the endoplasmic reticulum. This second route may supplement this pathway. All membrane-localized enzymes are coloured dark green in the image. First, dihydroxyacetone phosphate (or glycerone phosphate) from glycolysis is used by the cytosolic enzyme glycerol-3-phosphate dehydrogenase [NAD(+)] to synthesize sn-glycerol 3-phosphate. Second, the mitochondrial outer membrane enzyme glycerol-3-phosphate acyltransferase esterifies an acyl-group to the sn-1 position of sn-glycerol 3-phosphate to form 1-acyl-sn-glycerol 3-phosphate (lysophosphatidic acid or LPA). Third, the enzyme 1-acyl-sn-glycerol-3-phosphate acyltransferase converts LPA into phosphatidic acid (PA or 1,2-diacyl-sn-glycerol 3-phosphate) by esterifying an acyl-group to the sn-2 position of the glycerol backbone. PA is then transferred to the inner mitochondrial membrane to continue cardiolipin synthesis. Fourth, magnesium-dependent phosphatidate cytidylyltransferase catalyzes the conversion of PA into CDP-diacylglycerol. Fifth, CDP-diacylglycerol--glycerol-3-phosphate 3-phosphatidyltransferase synthesizes phosphatidylglycerophosphate (PGP). Sixth, phosphatidylglycerophosphatase and protein-tyrosine phosphatase dephosphorylates PGP to form phosphatidylglycerol (PG). Last, cardiolipin synthase catalyzes the synthesis of cardiolipin by transferring a phosphatidyl group from a second CDP-diacylglycerol to PG. It requires a divalent metal cation cofactor.

References:
PMID 3027100, PMID 3755721, PMID 3015943, PMID 1721057, PMID 16682971, PMID 16141072